One subsystem of Genome-scale model of Yarrowia lipolytica W29 (yhong075-sketch/iyali26_gem), a genome-scale metabolic model of Yarrowia lipolytica: 5 reactions and 3 genes.

1. hydroxymethylglutaryl CoA synthase, EC 2.3.3.10
   H2O + acetyl-CoA + acetoacetyl-CoA → CoA + 3-hydroxy-3-methylglutaryl-CoA  (cytoplasm)
   Genes: YALI1_F38116g [YALI1F38116g]

2. (R)-3-Hydroxybutanoate:NAD+ oxidoreductase, EC 1.1.1.30
   NAD + (R)-3-Hydroxybutanoate ⇌ NADH + acetoacetate  (cytoplasm)

3. hydroxymethylglutaryl CoA synthase, EC 2.3.3.10
   H2O + acetyl-CoA + acetoacetyl-CoA → CoA + 3-hydroxy-3-methylglutaryl-CoA  (mitochondria)
   Genes: YALI1_F38116g [YALI1F38116g]

4. hydroxymethylglutaryl-CoA lyase, EC 4.1.3.4
   3-hydroxy-3-methylglutaryl-CoA → acetyl-CoA + acetoacetate + H+_p+1  (mitochondria)
   Genes: YALI1_B29483g [YALI1B29483g]

5. succinyl-CoA:acetoacetate CoA-transferase, EC 2.8.3.5
   succinyl-CoA + acetoacetate + H+_p+1 ⇌ acetoacetyl-CoA + succinate  (mitochondria)
   Genes: YALI1_F34029g [YALI1F34029g]

Subsystem: Synthesis and degradation of ketone bodies